# RNA polymerase - Mycobacterium tuberculosis KZN 1435
KEGG pathway mtb03020
Organism: Mycobacterium tuberculosis KZN 1435 (Prokaryotes > Bacteria > Actinomycetota > Mycobacterium)
Genes are placed on KEGG's reference pathway by orthology. The organism may not use every step.
Class: Genetic Information Processing > Transcription

[Genes]
- TBMG_00679: DNA-directed RNA polymerase subunit beta rpoB [K03043; EC 2.7.7.6]
- TBMG_00680: DNA-directed RNA polymerase subunit beta rpoC [K03046; EC 2.7.7.6]
- TBMG_03505: DNA-directed RNA polymerase subunit alpha rpoA [K03040; EC 2.7.7.6]
- TBMG_02590: DNA-directed RNA polymerase subunit omega rpoZ [K03060; EC 2.7.7.6]
